Inositol phosphate metabolism in Akkermansia muciniphila ATCC BAA 835
Subsystem of AGORA2 Akkermansia muciniphila ATCC BAA 835, a genome-scale metabolic model of Akkermansia muciniphila ATCC BAA 835, version 2.01. It holds 3 reactions and 1 gene.

1. Myo-Inositol 1-Phosphatase (MI1PP), EC 3.1.3.25
   H2O + 1D-myo-inositol 1-phosphate(2-) => myo-inositol + phosphate  (cytosol)
   Genes: 349741.23.peg.1466
   Rhea 27673; KEGG R01185; MetaNetX MNXR101570

2. Myo-Inositol 3-Phosphatase (MI3PP), EC 3.1.3.25
   H2O + 1D-myo-inositol 3-phosphate(2-) => myo-inositol + phosphate  (cytosol)
   Genes: 349741.23.peg.1466
   Rhea 30742; KEGG R01187; MetaNetX MNXR101574

3. Myo-Inositol 4-Phosphatase (MI4PP), EC 3.1.3.25
   H2O + 1D-myo-inositol 4-phosphate(2-) => myo-inositol + phosphate  (cytosol)
   Genes: 349741.23.peg.1466
   Rhea 30738; KEGG R01186; MetaNetX MNXR101579